bin_48 (msysbio/microbetag): Pyruvate metabolism
Organism: an organism or community that the file does not name
13 reactions and 13 genes.
The model file names no subsystems; reactions are grouped by the subsystem or pathway that their identifiers have in BiGG, VMH, KEGG or MetaCyc, so a group may be only a fragment of its pathway.

1. AADb
   Acetate + ATP ⇌ Acetyl-adenylate + Diphosphate  (cytosol)
   Genes: SCN18_26_2_15_R4_B_scaffold_116_330479_332419__

2. AADa
   Acetyl-adenylate + CoA ⇌ Acetyl-CoA + AMP  (cytosol)
   Genes: SCN18_26_2_15_R4_B_scaffold_116_330479_332419__

3. Phosphotransacetylase (PTAr), EC 2.3.1.8
   Acetyl-CoA + Phosphate ⇌ Acetyl phosphate + CoA  (cytosol)
   Genes: SCN18_26_2_15_R4_B_scaffold_397_33735_34691__ or SCN18_26_2_15_R4_B_scaffold_77_200058_202337__
   Rhea 19521, 19522; KEGG R00230; MetaNetX MNXR103319

4. Acetate kinase (ACKr), EC 2.7.2.1, 2.7.2.15
   Acetate + ATP ⇌ Acetyl phosphate + ADP  (cytosol)
   Genes: SCN18_26_2_15_R4_B_scaffold_397_32336_33550__
   Rhea 11352, 11353; KEGG R00315; MetaNetX MNXR95269

5. 2-alpha-Hydroxyethylthiamine diphosphate lipoamide (ACLS_d)
   Hydroxy ethyl Thiamin diphosphate + Lipoamide ⇌ S-Acetyldihydrolipoamide + Thiamine diphosphate  (cytosol)
   Genes: SCN18_26_2_15_R4_B_scaffold_397_71553_72533__ or SCN18_26_2_15_R4_B_scaffold_77_197001_199697__

6. Acetyl-CoA synthetase (ACS), EC 6.2.1.1
   Acetate + ATP + CoA → Acetyl-CoA + AMP + Diphosphate  (cytosol)
   Genes: SCN18_26_2_15_R4_B_scaffold_116_330479_332419__ or SCN18_26_2_15_R4_B_scaffold_397_56861_58810__
   Rhea 23176, 23177; KEGG R00235; MetaNetX MNXR95413

7. Aldose reductase (acetol) (ALR3)
   Acetol cytosol + H+ + NADPH → (S)-Propane-1,2-diol + NADP+  (cytosol)
   MetaNetX MNXR95789

8. D-Lactaldehyde NAD+ oxidoreductase (glutathione-formylating) (LALDO)
   Reduced glutathione + D-Lactaldehyde + NAD+ ⇌ H+ + (R)-S-Lactoylglutathione + NADH  (cytosol)
   Genes: SCN18_26_2_15_R4_B_scaffold_14_637234_638343__
   KEGG R03082; MetaNetX MNXR101009

9. Lactate racemase (LacR), EC 5.1.2.1
   L-Lactate ⇌ D-Lactate  (cytosol)
   Rhea 10960, 10961; KEGG R01450; MetaNetX MNXR101281

10. Sodium transport out via ABC system (NAabcO), EC 3.6.3.15, 3.6.3.7
   ATP [cytosol] + H2O [cytosol] + Sodium [cytosol] → ADP [cytosol] + H+ [cytosol] + Sodium [extracellular space] + Phosphate [cytosol]
   Genes: SCN18_26_2_15_R4_B_scaffold_77_274420_275625__ and SCN18_26_2_15_R4_B_scaffold_77_275622_276317__
   Rhea 14633, 14634; MetaNetX MNXR101802

11. Oxaloacetate decarboxylase (OAADC), EC 1.1.1.38, 1.1.1.40, 4.1.1.3
   H+ + Oxaloacetate → CO2 + Pyruvate  (cytosol)
   Genes: SCN18_26_2_15_R4_B_scaffold_404_59190_59840__
   Rhea 15641, 15642; KEGG R00217; MetaNetX MNXR102097

12. Alcohol dehydrogenase  reverse rxn  acetaldehyde   ethanol (ALCD2ir), EC 1.1.1.1, 1.1.1.71
   Acetaldehyde + H+ + NADH ⇌ Ethanol + NAD+  (cytosol)
   Genes: SCN18_26_2_15_R4_B_scaffold_14_241129_242124__ or SCN18_26_2_15_R4_B_scaffold_14_637234_638343__
   Rhea 25290, 25291; KEGG R00754; MetaNetX MNXR95725

13. Alcohol dehydrogenase (ethanol) (ALCD2x), EC 1.1.1.1, 1.1.1.71
   Ethanol + NAD+ ⇌ Acetaldehyde + H+ + NADH  (cytosol)
   Genes: SCN18_26_2_15_R4_B_scaffold_14_637234_638343__ or SCN18_26_2_15_R4_B_scaffold_397_55797_56837__
   Rhea 25290, 25291; KEGG R00754; MetaNetX MNXR95725

Genes: SCN18_26_2_15_R4_B_scaffold_116_330479_332419__, SCN18_26_2_15_R4_B_scaffold_397_32336_33550__, SCN18_26_2_15_R4_B_scaffold_397_71553_72533__, SCN18_26_2_15_R4_B_scaffold_77_197001_199697__, SCN18_26_2_15_R4_B_scaffold_397_56861_58810__, SCN18_26_2_15_R4_B_scaffold_14_241129_242124__, SCN18_26_2_15_R4_B_scaffold_14_637234_638343__, SCN18_26_2_15_R4_B_scaffold_397_55797_56837__, SCN18_26_2_15_R4_B_scaffold_77_274420_275625__, SCN18_26_2_15_R4_B_scaffold_77_275622_276317__, SCN18_26_2_15_R4_B_scaffold_404_59190_59840__, SCN18_26_2_15_R4_B_scaffold_397_33735_34691__, SCN18_26_2_15_R4_B_scaffold_77_200058_202337__